Riboflavin, FMN and FAD metabolism in Acinetobacter baylyi ADP1
Subsystem of Acinetobacter sp. ADP1 SEED model (ModelSEED/ProjectNotebooks), a genome-scale metabolic model of Acinetobacter baylyi ADP1. It holds 8 reactions and 7 genes.

1. GTP 7,8-8,9-dihydrolase (pyrophosphate-forming) (rxn00300), EC 3.5.4.25
   3 H2O + GTP -> PPi + Formate + H+ + 2,5-Diamino-6-(5'-phosphoribosylamino)-4-pyrimidineone  (cytosol)
   Genes: peg.2946 or peg.3226

2. 2,5-Diamino-6-hydroxy-4-(5-phosphoribosylamino)-pyrimidine (rxn02475), EC 3.5.4.26
   H2O + H+ + 2,5-Diamino-6-(5'-phosphoribosylamino)-4-pyrimidineone -> NH3 + 5-Amino-6--5-phosphoribosylaminouracil  (cytosol)
   Genes: peg.520

3. 5-amino-6-(5-phosphoribitylamino)uracil:NADP+ 1'-oxidoreductase (rxn02474), EC 1.1.1.193
   NADP + 5-Amino-6--5-phosphoribitylaminouracil <-> NADPH + H+ + 5-Amino-6--5-phosphoribosylaminouracil  (cytosol)
   Genes: peg.520

4. 3,4-Dihydroxy-2-butanone 4-phosphate synthase (rxn05040), EC 4.1.99.12
   D-Ribulose5-phosphate -> Formate + H+ + 3-4-dihydroxy-2-butanone4-phosphate  (cytosol)
   Genes: peg.2645 or peg.2946 or peg.3226

5. 6,7-Dimethyl-8-(1-D-ribityl)lumazine:6,7-dimethyl-8-(1-D-ribityl) (rxn03080), EC 2.5.1.9
   4--1-D-Ribitylamino-5-aminouracil + 3-4-dihydroxy-2-butanone4-phosphate <-> 2 H2O + Phosphate + H+ + 6-7-Dimethyl-8--1-D-ribityllumazine  (cytosol)
   Genes: peg.3227

6. 6,7-Dimethyl-8-(1-D-ribityl)lumazine:6,7-dimethyl-8-(1-D-ribityl) (rxn00048), EC 2.5.1.9
   2 6-7-Dimethyl-8--1-D-ribityllumazine -> Riboflavin + 4--1-D-Ribitylamino-5-aminouracil  (cytosol)
   Genes: peg.522

7. ATP:riboflavin 5'-phosphotransferase (rxn00392), EC 2.7.1.26
   ATP + Riboflavin <-> ADP + FMN  (cytosol)
   Genes: peg.1088

8. ATP:FMN adenylyltransferase (rxn00122), EC 2.7.7.2
   ATP + FMN -> PPi + FAD  (cytosol)
   Genes: peg.1088